mycolyl-arabinogalactan-peptidoglycan complex biosynthesis in an organism or community that the file does not name
Subsystem of Cecum.out.p_ctg.gfa.seq.fa.len.circular.fa.085 (ParkinsonLab/ChickenGIT_modeling), a genome-scale metabolic model of an organism or community that the file does not name. It holds 3 reactions and 1 gene.

- UDP-glucose ⇌ UDP-galactose in the cytosol. UDPglucose 4-epimerase (EC 5.1.3.2), encoded by Cecum_out_p_ctg_gfa_seq_fa_len_circular__923585_922605. MetaNetX MNXR105057.
- UDP-N-acetylglucosamine ⇌ UDP-N-acetyl-D-galactosamine in the cytosol. UDP-N-acetyl-D-glucosamine 4-epimerase (EC 5.1.3.7), encoded by Cecum_out_p_ctg_gfa_seq_fa_len_circular__923585_922605. KEGG R00418; MetaNetX MNXR105027.
- dTDPglucose ⇌ dTDP-galactose in the cytosol. dTDPglucose 4-epimerase (EC 5.1.3.2), encoded by Cecum_out_p_ctg_gfa_seq_fa_len_circular__923585_922605. KEGG R02984; MetaNetX MNXR107867.